# Triacylglycerol Metabolism TG(10:0/12:0/29:0) (SMP0006925, PW007783)

Organism: Saccharomyces cerevisiae
Category: Metabolite Pathway / Metabolic

## Summary
A triglyceride (TG, triacylglycerol, TAG, or triacylglyceride) is an ester derived from glycerol and three fatty acids. The biosynthesis of triacylglycerol is localized to the endoplasmic reticulum membrane and starts with glycerol 3-phosphate reacting with acyl-CoA through a glycerol-3-phosphate O-acyltransferase resulting in the release of lysophosphatidic acid (LPA). This, in turn, reacts with an acyl-CoA through a lipase complex resulting in the release of CoA and phosphatidic acid. Phosphatidic acid reacts with water through a phosphatidic acid phosphohydrolase 1 resulting in the release of a phosphate and a diacylglycerol. This reaction can be reversed through a CTP-dependent diacylglycerol kinase. The diacylglycerol reacts in the endoplasmic reticulum with an acyl-CoA through a diacylglycerol O-acyltransferase resulting in the release of coenzyme A and a triacylglycerol. Triacylglycerol metabolism begins with a reaction with water through lipase resulting in the release of a fatty acid, hydrogen ion, and a diacylglycerol. Diacylglycerol then reacts with a lipase 3 resulting in the release of a fatty acid and a monoacylglycerol. Monoacylglycerol reacts with monoglyceride lipase resulting in the release of a fatty acid in glycerol.

## Proteins
Lipase 3 (TGL3, P40308); Lipase 2 (TGL2, P54857); Lipase 5 (TGL5, Q12043); Lipase 4 (TGL4, P36165); Diacylglycerol O-acyltransferase 1 (DGA1, Q08650); Sterol esterase TGL1 (TGL1, P34163); Monoglyceride lipase (YJU3, P28321); Glycerol-3-phosphate O-acyltransferase 2 (GPT2, P36148); Glycerol-3-phosphate O-acyltransferase 1 (SCT1, P32784); acyl-CoA:lyso-phospholipid acyltransferase (ALE1, Q08548); Probable 1-acyl-sn-glycerol-3-phosphate acyltransferase (SLC1, P33333); Lysophosphatidic acid:oleoyl-CoA acyltransferase 1 (LOA1, Q06508); glycerol-3-phosphate O-acyltransferase / dihydroxyacetone phosphate acyltransferase (GPT2, P36148); CTP-dependent diacylglycerol kinase 1 (DGK1, Q12382); Phosphatidic acid phosphohydrolase 1 (PAH1, P32567)

## Metabolites
CDP; Coenzyme A; Cytidine triphosphate; DG(10:0/12:0/0:0); Fatty Acid; Glycerol; Glycerol 3-phosphate; Hydrogen Ion; LPA(10:0/0:0); MG(29:0/0:0/0:0); PA(10:0/12:0); Palmitic acid; Phosphate; TG(10:0/12:0/29:0); Water; long-chain fatty acyl-CoA

## Reactions
1. long-chain fatty acyl-CoA + Glycerol 3-phosphate => Coenzyme A + LPA(10:0/0:0); enzyme: Glycerol-3-phosphate O-acyltransferase (GPT2, SCT1); EC 2.3.1.15,2.3.1.42
2. LPA(10:0/0:0) + long-chain fatty acyl-CoA => Coenzyme A + PA(10:0/12:0); enzyme: oleoyl-CoA: lysophosphatidate acyltransferase (LOA1, ALE1, TGL4, SLC1, TGL5); EC 2.3.1.23,2.3.1.51
3. PA(10:0/12:0) + Water => DG(10:0/12:0/0:0) + Phosphate; enzyme: Phosphatidic acid phosphohydrolase 1 (PAH1); EC 3.1.3.4
4. Cytidine triphosphate + DG(10:0/12:0/0:0) => PA(10:0/12:0) + CDP + Hydrogen Ion; enzyme: CTP-dependent diacylglycerol kinase 1 (DGK1); EC 2.7.1.174
5. Water + DG(10:0/12:0/0:0) => Palmitic acid + MG(29:0/0:0/0:0) + Hydrogen Ion; enzyme: Lipase 3 (TGL3); EC 3.1.1.3
6. MG(29:0/0:0/0:0) + DG(10:0/12:0/0:0) => TG(10:0/12:0/29:0)
7. Water + TG(10:0/12:0/29:0) => Hydrogen Ion + Fatty Acid + DG(10:0/12:0/0:0); enzyme: triacylglycerol lipase complex (TGL3, TGL4, TGL5, TGL1, TGL2); EC 3.1.1.13
8. long-chain fatty acyl-CoA + DG(10:0/12:0/0:0) => Coenzyme A + TG(10:0/12:0/29:0); enzyme: Diacylglycerol O-acyltransferase 1 (DGA1); EC 2.3.1.20,2.3.1.22
9. Water + MG(29:0/0:0/0:0) => Glycerol + Palmitic acid + Hydrogen Ion; enzyme: Monoglyceride lipase (YJU3); EC 3.1.1.23
10. long-chain fatty acyl-CoA + Glycerol 3-phosphate => Coenzyme A + LPA(10:0/0:0); enzyme: glycerol-3-phosphate O-acyltransferase / dihydroxyacetone phosphate acyltransferase (GPT2); EC 2.3.1.15,2.3.1.42

## References
PMID 10515935, PMID 16916618, PMID 16267052, PMID 22345606, PMID 11544256, PMID 8196765, PMID 24374639, PMID 7608137, PMID 1332308, PMID 9169874, PMID 8972579, PMID 8203164, PMID 8408076, PMID 9169867